1,6-Anhydro-N-acetylmuramic Acid Recycling (SMP0479410, PW501394)

Organism: Proteus penneri ATCC 35198
Category: Metabolite Pathway / Metabolic
Propagated by homology from SMP0002076

Summary
Most bacteria, including Escherichia coli, are composed of murein which protects and stabilizes the cell wall. Over half of the murein is broken down by Escherichia coli and recycled for the next generation. The main muropeptide is GlcNAc-anhydro-N-acetylmuramic acid (anhMurNAc)-l-Ala-γ-d-Glu-meso-Dap-d-Ala which enters the cytoplasm by AmpG protein. The peptide is then released from the muropeptide. 1,6-Anhydro-N-acetylmuramic acid (anhMurNAc) is recycled by its conversion to N-acetylglucosamine-phosphate (GlcNAc-P). The sugar is phosphorylated by anhydro-N-acetylmuramic acid kinase (AnmK) to produce MurNAc-P. Etherase cleaves MurNAc-P to produce N-acetyl-D-glucosamine 6-phosphate. The product can undergo further degradation or be recycled into peptidoglycan monomers. The pathway's final product is a peptidoglycan biosynthesis precursor, UDP-N-acetyl-α-D-muramate. The enzyme muropeptide ligase (mpl), attaches the recovered Ala-Glu-DAP tripeptide to the precursor UDP-N-acetyl-α-D-muramate to return to the peptide to the peptidoglycan biosynthetic pathway to synthesize the cell wall.